Pathway: Streptomycin biosynthesis - Leptospira biflexa serovar Patoc Patoc 1 (Ames)
KEGG pathway lbf00521
Organism: Leptospira biflexa serovar Patoc Patoc 1 (Ames) (Prokaryotes > Bacteria > Spirochaetota > Leptospira)
Derived from the reference map by orthology, which does not show that the pathway is active here.
Class: Metabolism > Biosynthesis of other secondary metabolites

Streptomycin is an aminocyclitol-aminoglycoside antibiotic produced by Streptomyces griseus. Streptomycin consists of aminocyclitol (streptidine), 6-deoxyhexose (streptose), and N-methyl-L-glucosamine moieties, which are formed by independent biosynthetic pathways. All of the moieties are derived from D-glucose. The streptidine moiety is synthesized via myo-inositol, which is then oxidized at C-1 and transaminated to give scyllo-inosamine. After phosphorylation, the compound is transamidinated by arginine. The same procedure is repeated at the C-3 position. The streptose moiety is made from D-glucose via a dTDP-glucose pathway. The exact biosynthetic route for the N-methyl-L-glucosamine moiety is unknown, though the biosynthetic gene cluster have been proposed.

## dTDP-L-Rha biosynthesis, Glc-1P => dTDP-L-Rha (module M00793, partly present)
1. D-Glucose 1-phosphate => dTDP-glucose. dTTP + D-Glucose 1-phosphate <=> Diphosphate + dTDP-glucose (R02328, EC 2.7.7.24). Catalysed by glucose-1-phosphate thymidylyltransferase: LBF_0499, rmlA (LBF_1987).
2. dTDP-glucose => dTDP-4-oxo-6-deoxy-D-glucose. dTDP-glucose <=> dTDP-4-oxo-6-deoxy-D-glucose + H2O (R06513, EC 4.2.1.46). Catalysed by dTDP-glucose 4,6-dehydratase: rmlB (LBF_1986).
3. dTDP-4-oxo-6-deoxy-D-glucose => dTDP-4-dehydro-beta-L-rhamnose. Reaction R06514. No gene is listed for this step.
4. dTDP-4-dehydro-beta-L-rhamnose => dTDP-L-rhamnose. Reaction R02777. No gene is listed for this step.

## Further reactions
* D-Glucose 1-phosphate <=> D-Glucose 6-phosphate (R08639, EC 5.4.2.2). Catalysed by phosphoglucomutase: manB-2 (LBF_2249).
* 1D-myo-Inositol 3-phosphate => myo-Inositol. 1D-myo-Inositol 3-phosphate + H2O <=> myo-Inositol + Orthophosphate (R01187, EC 3.1.3.25). Catalysed by myo-inositol-1(or 4)-monophosphatase: LBF_0028, LBF_1586, suhB (LBF_3153).
* D-Glucose => D-Glucose 6-phosphate. ATP + D-Glucose <=> ADP + D-Glucose 6-phosphate (R00299, EC 2.7.1.2). Catalysed by glucokinase: LBF_1442.

## Compounds on the reference map, across all species
D-Glucose; D-Glucose 6-phosphate; D-Glucose 1-phosphate; myo-Inositol; Streptomycin; dTDP-4-dehydro-beta-L-rhamnose; 2,4,6/3,5-Pentahydroxycyclohexanone; dTDP-glucose; Streptidine 6-phosphate; Streptomycin 6-phosphate; 1-Amino-1-deoxy-scyllo-inositol; Dihydrostreptomycin 6-phosphate; 1-Amino-1-deoxy-scyllo-inositol 4-phosphate; 1-Guanidino-1-deoxy-scyllo-inositol 4-phosphate; 1D-1-Guanidino-3-amino-1,3-dideoxy-scyllo-inositol; dTDP-L-rhamnose; dTDP-L-dihydrostreptose; 1D-myo-Inositol 3-phosphate; 1-Guanidino-1-deoxy-scyllo-inositol; 1D-1-Guanidino-1-deoxy-3-dehydro-scyllo-inositol; O-(1->4)-alpha-L-Dihydrostreptosyl-streptidine 6-phosphate; NDP-N-methyl-L-glucosamine; N1-Amidinostreptamine 6-phosphate; dTDP-4-oxo-6-deoxy-D-glucose

## Related pathways
* Polyketide sugar unit biosynthesis
